One subsystem of Path2Models BMID000000141988, a genome-scale metabolic model of Variovorax paradoxus (strain EPS): 2 reactions and 4 genes.
The model assigns no subsystems; reactions are grouped by the KEGG pathway of their KEGG reaction, so a group may be only a fragment of its pathway. Arrows are two-way because the pipeline did not curate directions.

1. Penicillin amidohydrolase, EC 3.5.1.11
   H2O + penicillin <=> 6-aminopenicillanic acid zwitterion + fatty acid anion  (intracellular)
   Genes: Varpa_3993

2. Penicillin hydrolase, EC 3.5.2.6
   H2O + penicillin <=> penicilloic acid  (intracellular)
   Genes: Varpa_1477 or Varpa_2415 or Varpa_5427

Subsystem: Penicillin and cephalosporin biosynthesis